AGORA2 Enterococcus faecalis B1532: Glycolysis/gluconeogenesis
Organism: Enterococcus faecalis B1532
30 reactions and 36 genes.

1. 6-phospho-beta-glucosidase, EC 3.2.1.86
   Water + Salicin 6-phosphate => 2-(Hydroxymethyl)phenol + D-Glucose 6-phosphate  (cytosol)
   Genes: S97_RS10115 or S97_RS16155 or S97_RS11865 or S97_RS05320 or S97_RS05315 or S97_RS10940 or S97_RS05410

2. alpha-D-Glucose 6-phosphate ketol-isomerase, EC 5.3.1.9
   D-Glucose 6-phosphate <=> beta-D-glucose 6-phosphate  (cytosol)
   Genes: S97_RS10965

3. beta-D-Glucose 6-phosphate ketol-isomerase, EC 5.3.1.9
   beta-D-glucose 6-phosphate <=> D-Fructose 6-phosphate  (cytosol)
   Genes: S97_RS10965

4. Phosphofructokinase, EC 2.7.1.11
   ATP + D-Fructose 6-phosphate => ADP + D-Fructose 1,6-bisphosphate + proton  (cytosol)
   Genes: 1157344.3.1010_22.peg

5. Fructose-Bisphosphate Aldolase, EC 4.1.2.13
   D-Fructose 1,6-bisphosphate <=> Dihydroxyacetone phosphate + Glyceraldehyde 3-phosphate  (cytosol)
   Genes: 1157344.3.1127_5.peg

6. Triose-Phosphate Isomerase, EC 5.3.1.1
   Dihydroxyacetone phosphate <=> Glyceraldehyde 3-phosphate  (cytosol)
   Genes: 1157344.3.1881_45.peg

7. Glyceraldehyde-3-Phosphate Dehydrogenase, EC 1.2.1.12, 1.2.1.59
   Glyceraldehyde 3-phosphate + Nicotinamide adenine dinucleotide + hydrogenphosphate <=> 3-Phospho-D-glyceroyl phosphate + proton + Nicotinamide adenine dinucleotide - reduced  (cytosol)

8. Phosphoglycerate Kinase, EC 2.7.2.3
   3-Phospho-D-glycerate + ATP <=> 3-Phospho-D-glyceroyl phosphate + ADP  (cytosol)
   Genes: 1157344.3.1882_30.peg

9. Fructose-Bisphosphatase, EC 3.1.3.11
   D-Fructose 1,6-bisphosphate + Water => D-Fructose 6-phosphate + hydrogenphosphate  (cytosol)
   Genes: 1157344.3.1450_9.peg

10. Glucose-6-Phosphate Isomerase, EC 5.3.1.9
   D-Glucose 6-phosphate <=> D-Fructose 6-phosphate  (cytosol)
   Genes: 1157344.3.1367_27.peg or 1157344.3.1436_27.peg

11. phosphoglucomutase, EC 5.4.2.2
   beta D-Glucose 1-phosphate <=> beta-D-glucose 6-phosphate  (cytosol)
   Genes: S97_RS19125 or S97_RS08655

12. Phosphoglucomutase, EC 5.4.2.2, 5.4.2.5, 5.4.2.8
   D-Glucose 1-phosphate <=> D-Glucose 6-phosphate  (cytosol)

13. Salicin 6 phosphate glucohydrolase, EC 3.2.1.86
   Water + Salicin 6-phosphate => 2-(Hydroxymethyl)phenol + beta-D-glucose 6-phosphate  (cytosol)
   Genes: S97_RS05315 or S97_RS10940 or S97_RS05410 or S97_RS10115 or S97_RS16155 or S97_RS11865 or S97_RS05320

14. Arbutin 6-phosphate glucohydrolase, EC 3.2.1.86
   Arbutin 6-phosphate + Water => D-Glucose 6-phosphate + Hydroquinone  (cytosol)
   Genes: S97_RS16155 or S97_RS10115 or S97_RS05320 or S97_RS11865 or S97_RS10940 or S97_RS05410 or S97_RS05315

15. Arbutin 6-phosphate glucohydrolase, EC 3.2.1.86
   Arbutin 6-phosphate + Water => beta-D-glucose 6-phosphate + Hydroquinone  (cytosol)
   Genes: S97_RS10940 or S97_RS05410 or S97_RS05315 or S97_RS11865 or S97_RS05320 or S97_RS16155 or S97_RS10115

16. Acetyl Coenzyme A Synthetase, EC 6.2.1.1
   Acetate + ATP + Coenzyme A => Acetyl-CoA + AMP + Diphosphate  (cytosol)

17. pyruvate dehydrogenase (dihydrolipoamide) reversible, EC 2.3.1.12
   S-Acetyldihydrolipoamide + Coenzyme A <=> Acetyl-CoA + dihydrolipoamide  (cytosol)
   Genes: S97_RS10665

18. pyruvate dehydrogenase (dihydrolipoamide dehydrogenase), EC 1.8.1.4
   dihydrolipoamide + Nicotinamide adenine dinucleotide => proton + lipoamide + Nicotinamide adenine dinucleotide - reduced  (cytosol)
   Genes: S97_RS10670 or S97_RS17935

19. alcohol dehydrogenase (ethanol), EC 1.1.1.1, 1.1.1.71
   Ethanol + Nicotinamide adenine dinucleotide <=> Acetaldehyde + proton + Nicotinamide adenine dinucleotide - reduced  (cytosol)
   Genes: S97_RS08375 or S97_RS12000 or S97_RS12895

20. 6-phospho-beta-glucosidase, EC 3.2.1.86
   6-Phospho-beta-D-glucosyl-(1,4)-D-glucose + Water => D-Glucose 6-phosphate + D-glucose  (cytosol)
   Genes: S97_RS05410 or S97_RS10940 or S97_RS05315 or S97_RS05320 or S97_RS11865 or S97_RS10115 or S97_RS16155

21. aldose 1-epimerase (glucose), reversible, EC 5.1.3.3
   beta D-glucose <=> D-glucose  (cytosol)
   Genes: S97_RS09270 or S97_RS08650

22. Hexokinase (D-Glucose:ATP), EC 2.7.1.1, 2.7.1.2
   ATP + D-glucose => ADP + D-Glucose 6-phosphate + proton  (cytosol)
   Genes: S97_RS17030

23. Enolase, EC 4.2.1.11
   D-Glycerate 2-phosphate <=> Water + Phosphoenolpyruvate  (cytosol)
   Genes: 1157344.3.1880_3.peg

24. Pyruvate Kinase, EC 2.7.1.40
   ADP + proton + Phosphoenolpyruvate => ATP + Pyruvate  (cytosol)
   Genes: 1157344.3.1011_36.peg

25. L-Lactate Dehydrogenase, EC 1.1.1.27
   L-lactate + Nicotinamide adenine dinucleotide <=> proton + Nicotinamide adenine dinucleotide - reduced + Pyruvate  (cytosol)
   Genes: S97_RS07160 or S97_RS05145

26. Pyruvate,phosphate dikinase., EC 2.7.9.1
   ATP + hydrogenphosphate + Pyruvate => AMP + proton + Phosphoenolpyruvate + Diphosphate  (cytosol)
   Genes: S97_RS08990

27. fructose-1-phosphate kinase, EC 2.7.1.56
   ATP + D-Fructose 1-phosphate => ADP + D-Fructose 1,6-bisphosphate + proton  (cytosol)
   Genes: (S97_RS12805 or S97_RS07420) and (S97_RS07420 or S97_RS07540)

28. ATPD-glucose 6-phosphotransferase, EC 2.7.1.1
   ATP + beta D-glucose => ADP + beta-D-glucose 6-phosphate + proton  (cytosol)
   Genes: S97_RS17030

29. Phosphofructokinase, EC 2.7.1.11
   ATP + D-Tagatose 6-phosphate => ADP + proton + D-Tagatose 1,6-biphosphate  (cytosol)
   Genes: ((S97_RS12805 or S97_RS07420) and (S97_RS07540 or S97_RS07420)) or S97_RS09095

30. Phosphoglycerate Mutase, EC 5.4.2.1, 5.4.2.11, 5.4.2.12
   D-Glycerate 2-phosphate <=> 3-Phospho-D-glycerate  (cytosol)
   Genes: 1157344.3.187_33.peg

Genes: S97_RS10115, S97_RS16155, S97_RS11865, S97_RS05320, S97_RS05315, S97_RS10940, S97_RS05410, S97_RS08375, S97_RS12000, S97_RS12895, 1157344.3.1880_3.peg, 1157344.3.1127_5.peg, 1157344.3.1450_9.peg, S97_RS12805, S97_RS07420, S97_RS07540, S97_RS10965, S97_RS09270, S97_RS08650, S97_RS17030, S97_RS07160, S97_RS05145, S97_RS10665, S97_RS10670, S97_RS17935, 1157344.3.1010_22.peg, S97_RS09095, 1157344.3.1367_27.peg, 1157344.3.1436_27.peg, 1157344.3.1882_30.peg, 1157344.3.187_33.peg, S97_RS19125, S97_RS08655, S97_RS08990, 1157344.3.1011_36.peg, 1157344.3.1881_45.peg